Carbon metabolism - Pseudomonas antarctica
KEGG pathway panr01200
Organism: Pseudomonas antarctica (Prokaryotes > Bacteria > other Gammaproteobacteria > Pseudomonas)
The steps and any description are KEGG's general ones. This genome's genes are matched to them by orthology.
Class: Pathway map

Carbon metabolism is the most basic aspect of life. This map presents an overall view of central carbon metabolism, where the number of carbons is shown for each compound denoted by a circle, excluding a cofactor (CoA, CoM, THF, or THMPT) that is replaced by an asterisk. The map contains carbon utilization pathways of glycolysis (map00010), pentose phosphate pathway (map00030), and citrate cycle (map00020), and six known carbon fixation pathways (map00710 and map00720) as well as some pathways of methane metabolism (map00680). The six carbon fixation pathways are: (1) reductive pentose phosphate cycle (Calvin cycle) in plants and cyanobacteria that perform oxygenic photosynthesis, (2) reductive citrate cycle in photosynthetic green sulfur bacteria and some chemolithoautotrophs, (3) 3-hydroxypropionate bi-cycle in photosynthetic green nonsulfur bacteria, two variants of 4-hydroxybutyrate pathways in Crenarchaeota called (4) hydroxypropionate-hydroxybutyrate cycle and (5) dicarboxylate-hydroxybutyrate cycle, and (6) reductive acetyl-CoA pathway in methanogenic bacteria.

Pentose phosphate pathway (Pentose phosphate cycle) (module M00004, complete in this genome):
Step 1: beta-D-Glucose 6-phosphate => D-Glucono-1,5-lactone 6-phosphate. beta-D-Glucose 6-phosphate + NADP+ <=> D-Glucono-1,5-lactone 6-phosphate + NADPH + H+ (R02736, EC 1.1.1.363, 1.1.1.49). Catalysed by glucose-6-phosphate 1-dehydrogenase: A7J50_3247, A7J50_4608. Alternatively: beta-D-Glucose 6-phosphate + NAD+ <=> D-Glucono-1,5-lactone 6-phosphate + NADH + H+ (R10907, EC 1.1.1.363). Catalysed by glucose-6-phosphate 1-dehydrogenase: A7J50_3247, A7J50_4608.
Step 2: D-Glucono-1,5-lactone 6-phosphate => 6-Phospho-D-gluconate. D-Glucono-1,5-lactone 6-phosphate + H2O <=> 6-Phospho-D-gluconate (R02035, EC 3.1.1.31). Catalysed by 6-phosphogluconolactonase: A7J50_4607; 6-phosphogluconolactonase: A7J50_3221.
Step 3: 6-Phospho-D-gluconate => D-Ribulose 5-phosphate. 6-Phospho-D-gluconate + NADP+ <=> D-Ribulose 5-phosphate + CO2 + NADPH + H+ (R01528, EC 1.1.1.44). Catalysed by 6-phosphogluconate dehydrogenase: A7J50_3248. Alternatively: 6-Phospho-D-gluconate + NAD+ <=> D-Ribulose 5-phosphate + CO2 + NADH + H+ (R10221, EC 1.1.1.343). Catalysed by 6-phosphogluconate dehydrogenase: A7J50_3248.
Step 4: D-Ribulose 5-phosphate <=> D-Xylulose 5-phosphate (R01529, EC 5.1.3.1). Catalysed by ribulose-phosphate 3-epimerase: A7J50_5288.
Step 5: From the product of step 3: D-Ribulose 5-phosphate <=> D-Ribose 5-phosphate. D-Ribose 5-phosphate <=> D-Ribulose 5-phosphate (R01056, EC 5.3.1.6). Catalysed by ribose 5-phosphate isomerase A: A7J50_5552; ribose 5-phosphate isomerase B: A7J50_2374.
Step 6: D-Ribose 5-phosphate + D-Xylulose 5-phosphate <=> Sedoheptulose 7-phosphate + D-Glyceraldehyde 3-phosphate. Sedoheptulose 7-phosphate + D-Glyceraldehyde 3-phosphate <=> D-Ribose 5-phosphate + D-Xylulose 5-phosphate (R01641, EC 2.2.1.1). Catalysed by transketolase: A7J50_2356, A7J50_5433.
Step 7: Sedoheptulose 7-phosphate + D-Glyceraldehyde 3-phosphate <=> D-Erythrose 4-phosphate + D-Fructose 6-phosphate (R08575, EC 2.2.1.2). Catalysed by transaldolase: A7J50_1710, A7J50_2258.
Step 8: D-Erythrose 4-phosphate + D-Xylulose 5-phosphate <=> D-Fructose 6-phosphate + D-Glyceraldehyde 3-phosphate. D-Fructose 6-phosphate + D-Glyceraldehyde 3-phosphate <=> D-Erythrose 4-phosphate + D-Xylulose 5-phosphate (R01067, EC 2.2.1.1). Catalysed by transketolase: A7J50_2356, A7J50_5433.
Step 9: D-Fructose 6-phosphate <=> alpha-D-Glucose 6-phosphate. alpha-D-Glucose 6-phosphate <=> D-Fructose 6-phosphate (R13199, EC 5.3.1.9). Catalysed by glucose-6-phosphate isomerase: A7J50_4990.
Step 10: alpha-D-Glucose 6-phosphate <=> beta-D-Glucose 6-phosphate (R02739, EC 5.3.1.9). Catalysed by glucose-6-phosphate isomerase: A7J50_4990.

Citrate cycle (TCA cycle, Krebs cycle) (module M00009, complete in this genome):
Step 1: Acetyl-CoA + Oxaloacetate <=> Citrate. Citrate + CoA <=> Acetyl-CoA + H2O + Oxaloacetate (R00351, EC 2.3.3.1, 2.3.3.5). Catalysed by citrate synthase: A7J50_1949; 2-methylcitrate synthase: A7J50_4331.
Step 2: Citrate => Isocitrate. Citrate <=> cis-Aconitate + H2O (R01325, EC 4.2.1.3). Catalysed by aconitate hydratase: A7J50_1666; aconitate hydratase 2 / 2-methylisocitrate dehydratase: A7J50_3192. Then: Isocitrate <=> cis-Aconitate + H2O (R01900, EC 4.2.1.3). Catalysed by aconitate hydratase: A7J50_1666; aconitate hydratase 2 / 2-methylisocitrate dehydratase: A7J50_3192. Alternatively: Citrate <=> Isocitrate (R01324, EC 4.2.1.3). Catalysed by aconitate hydratase: A7J50_1666; aconitate hydratase 2 / 2-methylisocitrate dehydratase: A7J50_3192.
Step 3: Isocitrate => 2-Oxoglutarate. Isocitrate + NADP+ <=> Oxalosuccinate + NADPH + H+ (R01899, EC 1.1.1.42). Catalysed by isocitrate dehydrogenase: A7J50_3443, A7J50_3444. Then: Oxalosuccinate <=> 2-Oxoglutarate + CO2 (R00268, EC 1.1.1.42). Catalysed by isocitrate dehydrogenase: A7J50_3443, A7J50_3444. Alternatively: Isocitrate + NADP+ <=> 2-Oxoglutarate + CO2 + NADPH + H+ (R00267, EC 1.1.1.42). Catalysed by isocitrate dehydrogenase: A7J50_3443, A7J50_3444.
Step 4: 2-Oxoglutarate + Enzyme N6-(lipoyl)lysine => [Dihydrolipoyllysine-residue succinyltransferase] S-succinyldihydrolipoyllysine. 2-Oxoglutarate + Thiamin diphosphate <=> 3-Carboxy-1-hydroxypropyl-ThPP + CO2 (R00621, EC 1.2.4.2). Catalysed by 2-oxoglutarate dehydrogenase E1 component: A7J50_1954. Then: 3-Carboxy-1-hydroxypropyl-ThPP + Enzyme N6-(lipoyl)lysine <=> [Dihydrolipoyllysine-residue succinyltransferase] S-succinyldihydrolipoyllysine + Thiamin diphosphate (R03316, EC 1.2.4.2). Catalysed by 2-oxoglutarate dehydrogenase E1 component: A7J50_1954. Alternatively: 2-Oxoglutarate + Enzyme N6-(lipoyl)lysine <=> [Dihydrolipoyllysine-residue succinyltransferase] S-succinyldihydrolipoyllysine + CO2 (R01700, EC 1.2.4.2). Catalysed by 2-oxoglutarate dehydrogenase E1 component: A7J50_1954.
Step 5: [Dihydrolipoyllysine-residue succinyltransferase] S-succinyldihydrolipoyllysine => Succinyl-CoA + Enzyme N6-(dihydrolipoyl)lysine. Succinyl-CoA + Enzyme N6-(dihydrolipoyl)lysine <=> CoA + [Dihydrolipoyllysine-residue succinyltransferase] S-succinyldihydrolipoyllysine (R02570, EC 2.3.1.61). Catalysed by 2-oxoglutarate dehydrogenase E2 component (dihydrolipoamide succinyltransferase): A7J50_1955.
Step 6: Enzyme N6-(dihydrolipoyl)lysine => Enzyme N6-(lipoyl)lysine. Enzyme N6-(dihydrolipoyl)lysine + NAD+ <=> Enzyme N6-(lipoyl)lysine + NADH + H+ (R07618, EC 1.8.1.4). Catalysed by dihydrolipoyl dehydrogenase: A7J50_1956, A7J50_3622.
Step 7: Succinyl-CoA <=> Succinate. ATP + Succinate + CoA <=> ADP + Orthophosphate + Succinyl-CoA (R00405, EC 6.2.1.5). Catalysed by succinyl-CoA synthetase alpha subunit: A7J50_1958; succinyl-CoA synthetase beta subunit: A7J50_1957. Alternatively: Succinyl-CoA + Acetate <=> Acetyl-CoA + Succinate (R10343, EC 2.8.3.18). Catalysed by succinyl-CoA:acetate CoA-transferase: A7J50_0112.
Step 8: Succinate <=> Fumarate. Quinone + Succinate <=> Hydroquinone + Fumarate (R02164, EC 1.3.5.1). Catalysed by succinate dehydrogenase flavoprotein subunit: A7J50_1952; succinate dehydrogenase iron-sulfur subunit: A7J50_1953; succinate dehydrogenase cytochrome b subunit: A7J50_1950; succinate dehydrogenase membrane anchor subunit: A7J50_1951.
Step 9: Fumarate <=> (S)-Malate. (S)-Malate <=> Fumarate + H2O (R01082, EC 4.2.1.2). Catalysed by fumarate hydratase, class I: A7J50_4721; fumarate hydratase, class II: A7J50_0878, A7J50_3991.
Step 10: (S)-Malate => Oxaloacetate. (S)-Malate + Quinone <=> Oxaloacetate + Hydroquinone (R00361, EC 1.1.5.4). Catalysed by malate dehydrogenase (quinone): A7J50_0908, A7J50_1767.

Methylcitrate cycle (module M00982, complete in this genome):
Step 1: Oxaloacetate + Propanoyl-CoA <=> 2-Methylcitrate. 2-Methylcitrate + CoA <=> Propanoyl-CoA + Oxaloacetate + H2O (R00931, EC 2.3.3.5). Catalysed by 2-methylcitrate synthase: A7J50_4331.
Step 2: 2-Methylcitrate => 2-Methyl-trans-aconitate. 2-Methylcitrate <=> 2-Methyl-trans-aconitate + H2O (R11263, EC 4.2.1.117). Catalysed by 2-methylcitrate dehydratase (2-methyl-trans-aconitate forming): A7J50_4330.
Step 3: 2-Methyl-trans-aconitate <=> (Z)-But-2-ene-1,2,3-tricarboxylate (R11264, EC 5.3.3.-). Catalysed by 2-methylaconitate isomerase: A7J50_4329.
* Alternative to steps 2-3: 2-Methylcitrate => (Z)-But-2-ene-1,2,3-tricarboxylate. 2-Methylcitrate <=> (Z)-But-2-ene-1,2,3-tricarboxylate + H2O (R04424, EC 4.2.1.79). Catalysed by 2-methylcitrate dehydratase: A7J50_4328.
Step 4: (Z)-But-2-ene-1,2,3-tricarboxylate <=> (2S,3R)-3-Hydroxybutane-1,2,3-tricarboxylate. (2S,3R)-3-Hydroxybutane-1,2,3-tricarboxylate <=> (Z)-But-2-ene-1,2,3-tricarboxylate + H2O (R04425, EC 4.2.1.99). Catalysed by aconitate hydratase 2 / 2-methylisocitrate dehydratase: A7J50_3192; aconitate hydratase A / 2-methylisocitrate dehydratase: A7J50_1666.
Step 5: (2S,3R)-3-Hydroxybutane-1,2,3-tricarboxylate <=> Succinate. (2S,3R)-3-Hydroxybutane-1,2,3-tricarboxylate <=> Pyruvate + Succinate (R00409, EC 4.1.3.30). Catalysed by isocitrate/methylisocitrate lyase: A7J50_3452; methylisocitrate lyase: A7J50_4332.
Step 6: Succinate <=> Fumarate. Reaction R02164 (A7J50_1952, A7J50_1953, A7J50_1950, A7J50_1951), as in step 8 of module M00009.
Step 7: Fumarate <=> (S)-Malate. Reaction R01082 (A7J50_4721, A7J50_0878, A7J50_3991), as in step 9 of module M00009.
Step 8: (S)-Malate => Oxaloacetate. Reaction R00361 (A7J50_0908, A7J50_1767), as in step 10 of module M00009.

Glycolysis, core module involving three-carbon compounds (module M00002, complete in this genome):
Step 1: Glycerone phosphate <=> D-Glyceraldehyde 3-phosphate. D-Glyceraldehyde 3-phosphate <=> Glycerone phosphate (R01015, EC 5.3.1.1). Catalysed by triosephosphate isomerase (TIM): A7J50_2934, A7J50_5003.
Step 2: D-Glyceraldehyde 3-phosphate <=> 3-Phospho-D-glyceroyl phosphate. D-Glyceraldehyde 3-phosphate + Orthophosphate + NAD+ <=> 3-Phospho-D-glyceroyl phosphate + NADH + H+ (R01061, EC 1.2.1.12). Catalysed by glyceraldehyde 3-phosphate dehydrogenase (phosphorylating): A7J50_1691, A7J50_4734.
Step 3: 3-Phospho-D-glyceroyl phosphate <=> 3-Phospho-D-glycerate. ATP + 3-Phospho-D-glycerate <=> ADP + 3-Phospho-D-glyceroyl phosphate (R01512, EC 2.7.2.3). Catalysed by phosphoglycerate kinase: A7J50_5431.
Step 4: 3-Phospho-D-glycerate <=> 2-Phospho-D-glycerate. 2-Phospho-D-glycerate <=> 3-Phospho-D-glycerate (R01518, EC 5.4.2.12). Catalysed by 2,3-bisphosphoglycerate-independent phosphoglycerate mutase: A7J50_0324.
Step 5: 2-Phospho-D-glycerate <=> Phosphoenolpyruvate. 2-Phospho-D-glycerate <=> Phosphoenolpyruvate + H2O (R00658, EC 4.2.1.11). Catalysed by enolase 1/2/3: A7J50_1427.
Step 6: Phosphoenolpyruvate => Pyruvate. ATP + Pyruvate <=> ADP + Phosphoenolpyruvate (R00200, EC 2.7.1.40). Catalysed by pyruvate kinase: A7J50_1928, A7J50_4718.

Entner-Doudoroff pathway, glucose-6P => glyceraldehyde-3P + pyruvate (module M00008, complete in this genome):
Step 1: beta-D-Glucose 6-phosphate => D-Glucono-1,5-lactone 6-phosphate. Reaction R02736 (A7J50_3247, A7J50_4608), as in step 1 of module M00004.
Step 2: D-Glucono-1,5-lactone 6-phosphate => 6-Phospho-D-gluconate. Reaction R02035 (A7J50_4607, A7J50_3221), as in step 2 of module M00004.
Step 3: 6-Phospho-D-gluconate => 2-Dehydro-3-deoxy-6-phospho-D-gluconate. 6-Phospho-D-gluconate <=> 2-Dehydro-3-deoxy-6-phospho-D-gluconate + H2O (R02036, EC 4.2.1.12). Catalysed by phosphogluconate dehydratase: A7J50_4733.
Step 4: 2-Dehydro-3-deoxy-6-phospho-D-gluconate <=> D-Glyceraldehyde 3-phosphate + Pyruvate (R05605, EC 4.1.2.14). Catalysed by 2-dehydro-3-deoxyphosphogluconate aldolase / (4S)-4-hydroxy-2-oxoglutarate aldolase: A7J50_4606.

Glycine cleavage system (module M00621, complete in this genome):
Step 1: Glycine + Lipoylprotein <=> [Protein]-S8-aminomethyldihydrolipoyllysine + CO2 (R03425, EC 1.4.4.2). Catalysed by glycine cleavage system P protein (glycine dehydrogenase): A7J50_4659.
Step 2: [Protein]-S8-aminomethyldihydrolipoyllysine + Tetrahydrofolate <=> Dihydrolipoylprotein + 5,10-Methylenetetrahydrofolate + Ammonia (R04125, EC 2.1.2.10). Catalysed by glycine cleavage system T protein (aminomethyltransferase): A7J50_4661, A7J50_5605.
Step 3: Dihydrolipoylprotein => Lipoylprotein. Dihydrolipoylprotein + NAD+ <=> Lipoylprotein + NADH + H+ (R03815, EC 1.8.1.4). Catalysed by dihydrolipoyl dehydrogenase: A7J50_1956, A7J50_3622.
Step 4: From the substrate of step 2: Glycine + Tetrahydrofolate => Ammonia + 5,10-Methylenetetrahydrofolate. Glycine + Tetrahydrofolate + NAD+ <=> 5,10-Methylenetetrahydrofolate + Ammonia + CO2 + NADH + H+ (R01221, EC 1.4.1.27). Catalysed by glycine cleavage system P protein (glycine dehydrogenase): A7J50_4659; dihydrolipoyl dehydrogenase: A7J50_1956, A7J50_3622; glycine cleavage system T protein (aminomethyltransferase): A7J50_4661, A7J50_5605; glycine cleavage system H protein: A7J50_4658, A7J50_5604.

Serine biosynthesis, glycerate-3P => serine (module M00020, complete in this genome):
Step 1: 3-Phospho-D-glycerate => 3-Phosphonooxypyruvate. 3-Phospho-D-glycerate + NAD+ <=> 3-Phosphonooxypyruvate + NADH + H+ (R01513, EC 1.1.1.95). Catalysed by D-3-phosphoglycerate dehydrogenase / 2-oxoglutarate reductase: A7J50_5557.
Step 2: 3-Phosphonooxypyruvate => O-Phospho-L-serine. O-Phospho-L-serine + 2-Oxoglutarate <=> 3-Phosphonooxypyruvate + L-Glutamate (R04173, EC 2.6.1.52). Catalysed by phosphoserine aminotransferase: A7J50_1801.
Step 3: O-Phospho-L-serine => L-Serine. O-Phospho-L-serine + H2O <=> L-Serine + Orthophosphate (R00582, EC 3.1.3.3). Catalysed by phosphoserine phosphatase: A7J50_0492.

Cysteine biosynthesis, serine => cysteine (module M00021, complete in this genome):
Step 1: L-Serine => O-Acetyl-L-serine. L-Serine + Acetyl-CoA <=> O-Acetyl-L-serine + CoA (R00586, EC 2.3.1.30). Catalysed by serine O-acetyltransferase: A7J50_0239, A7J50_4322, A7J50_4838.
Step 2: O-Acetyl-L-serine + Hydrogen sulfide => L-Cysteine. O-Acetyl-L-serine + Hydrogen sulfide <=> L-Cysteine + Acetate (R00897, EC 2.5.1.47). Catalysed by cysteine synthase: A7J50_1469, A7J50_1664, A7J50_4321.

Phosphate acetyltransferase-acetate kinase pathway, acetyl-CoA => acetate (module M00579, complete in this genome):
Step 1: Acetyl-CoA <=> Acetyl phosphate. Acetyl-CoA + Orthophosphate <=> CoA + Acetyl phosphate (R00230, EC 2.3.1.8). Catalysed by phosphate acetyltransferase: A7J50_0768.
Step 2: Acetyl phosphate <=> Acetate. ATP + Acetate <=> ADP + Acetyl phosphate (R00315, EC 2.7.2.1). Catalysed by acetate kinase: A7J50_2950.

Reductive pentose phosphate cycle (Calvin cycle) (module M00165, partly present):
Step 1: CO2 + D-Ribulose 1,5-bisphosphate => 3-Phospho-D-glycerate. Reaction R00024. No gene is listed for this step.
Step 2: 3-Phospho-D-glycerate <=> 3-Phospho-D-glyceroyl phosphate. Reaction R01512 (A7J50_5431), as in step 3 of module M00002.
Step 3: 3-Phospho-D-glyceroyl phosphate <=> D-Glyceraldehyde 3-phosphate. Reaction R01061 (A7J50_1691, A7J50_4734), as in step 2 of module M00002.
Step 4: D-Glyceraldehyde 3-phosphate <=> Glycerone phosphate. Reaction R01015 (A7J50_2934, A7J50_5003), as in step 1 of module M00002.
Step 5: D-Glyceraldehyde 3-phosphate + Glycerone phosphate <=> D-Fructose 1,6-bisphosphate. D-Fructose 1,6-bisphosphate <=> Glycerone phosphate + D-Glyceraldehyde 3-phosphate (R01068, EC 4.1.2.13). Catalysed by fructose-bisphosphate aldolase, class I: A7J50_2932; fructose-bisphosphate aldolase, class II: A7J50_5428.
Step 6: D-Fructose 1,6-bisphosphate => D-Fructose 6-phosphate. D-Fructose 1,6-bisphosphate + H2O <=> D-Fructose 6-phosphate + Orthophosphate (R00762, EC 3.1.3.11). Catalysed by fructose-1,6-bisphosphatase I: A7J50_0342.
Step 7: D-Fructose 6-phosphate + D-Glyceraldehyde 3-phosphate <=> D-Erythrose 4-phosphate + D-Xylulose 5-phosphate. Reaction R01067 (A7J50_2356, A7J50_5433), as in step 8 of module M00004.
Step 8: D-Erythrose 4-phosphate + Glycerone phosphate => Sedoheptulose 1,7-bisphosphate. Sedoheptulose 1,7-bisphosphate <=> Glycerone phosphate + D-Erythrose 4-phosphate (R01829, EC 4.1.2.13). Catalysed by fructose-bisphosphate aldolase, class I: A7J50_2932; fructose-bisphosphate aldolase, class II: A7J50_5428.
Step 9: From the product of step 7: D-Erythrose 4-phosphate + D-Fructose 6-phosphate <=> Sedoheptulose 7-phosphate + D-Glyceraldehyde 3-phosphate. Reaction R08575 (A7J50_1710, A7J50_2258), as in step 7 of module M00004.
Step 10: From the product of step 8: Sedoheptulose 1,7-bisphosphate => Sedoheptulose 7-phosphate. Reaction R01845. No gene is listed for this step.
Step 11: Sedoheptulose 7-phosphate + D-Glyceraldehyde 3-phosphate <=> D-Ribose 5-phosphate + D-Xylulose 5-phosphate. Reaction R01641 (A7J50_2356, A7J50_5433), as in step 6 of module M00004.
Step 12: D-Ribose 5-phosphate <=> D-Ribulose 5-phosphate. Reaction R01056 (A7J50_5552, A7J50_2374), as in step 5 of module M00004.
Step 13: From the product of step 11: D-Xylulose 5-phosphate <=> D-Ribulose 5-phosphate. Reaction R01529 (A7J50_5288), as in step 4 of module M00004.
Step 14: D-Ribulose 5-phosphate => D-Ribulose 1,5-bisphosphate. Reaction R01523. No gene is listed for this step.

Formaldehyde assimilation, serine pathway (module M00346, partly present):
Step 1: Glycine => L-Serine. 5,10-Methylenetetrahydrofolate + Glycine + H2O <=> Tetrahydrofolate + L-Serine (R00945, EC 2.1.2.1). Catalysed by glycine hydroxymethyltransferase: A7J50_5054, A7J50_5380.
Step 2: L-Serine => Hydroxypyruvate. Reaction R00588. No gene is listed for this step.
Step 3: Hydroxypyruvate => D-Glycerate. D-Glycerate + NAD+ <=> Hydroxypyruvate + NADH + H+ (R01388, EC 1.1.1.29). Catalysed by glycerate dehydrogenase: A7J50_0921.
Step 4: D-Glycerate => 2-Phospho-D-glycerate. D-Glycerate + ATP <=> 2-Phospho-D-glycerate + ADP (R08572, EC 2.7.1.165). Catalysed by glycerate 2-kinase: A7J50_1929.
Step 5: 2-Phospho-D-glycerate <=> Phosphoenolpyruvate. Reaction R00658 (A7J50_1427), as in step 5 of module M00002.
Step 6: Phosphoenolpyruvate => Oxaloacetate. Orthophosphate + Oxaloacetate <=> H2O + Phosphoenolpyruvate + CO2 (R00345, EC 4.1.1.31). Catalysed by phosphoenolpyruvate carboxylase: A7J50_1285, A7J50_2326.
Step 7: Oxaloacetate <=> (S)-Malate. Reaction R00342. No gene is listed for this step.
Step 8: (S)-Malate => L-Malyl-CoA. Reaction R01256. No gene is listed for this step.
Step 9: L-Malyl-CoA <=> Glyoxylate. Reaction R00473. No gene is listed for this step.
Step 10: Glyoxylate => Glycine. Reaction R00588. No gene is listed for this step.

Glyoxylate cycle (module M00012, partly present):
Step 1: Acetyl-CoA + Oxaloacetate <=> Citrate. Reaction R00351 (A7J50_1949, A7J50_4331), as in step 1 of module M00009.
Step 2: Citrate => cis-Aconitate. Reaction R01325 (A7J50_1666, A7J50_3192), as in step 2 of module M00009.
Step 3: cis-Aconitate => Isocitrate. Reaction R01900 (A7J50_1666, A7J50_3192), as in step 2 of module M00009.
Step 4: Isocitrate => Glyoxylate. Isocitrate <=> Succinate + Glyoxylate (R00479, EC 4.1.3.1). Catalysed by isocitrate/methylisocitrate lyase: A7J50_3452.
Step 5: Acetyl-CoA + Glyoxylate <=> (S)-Malate. (S)-Malate + CoA <=> Acetyl-CoA + H2O + Glyoxylate (R00472, EC 2.3.3.9). Catalysed by malate synthase: A7J50_5354.
Step 6: (S)-Malate <=> Oxaloacetate. Reaction R00342. No gene is listed for this step.

Further reactions:
* Acetyl-CoA => Malonyl-CoA. ATP + Acetyl-CoA + HCO3- <=> ADP + Orthophosphate + Malonyl-CoA (R00742, EC 6.4.1.2). Catalysed by acetyl-CoA carboxylase, biotin carboxylase subunit: A7J50_0599; acetyl-CoA carboxylase carboxyl transferase subunit alpha: A7J50_1423; acetyl-CoA carboxylase carboxyl transferase subunit beta: A7J50_3868; acetyl-CoA carboxylase biotin carboxyl carrier protein: A7J50_0600.
* 3-Hydroxypropionyl-CoA => Propenoyl-CoA. 3-Hydroxypropionyl-CoA <=> Propenoyl-CoA + H2O (R03045, EC 4.2.1.17). Catalysed by 3-hydroxyacyl-CoA dehydrogenase / enoyl-CoA hydratase / 3-hydroxybutyryl-CoA epimerase: A7J50_4424; 3-hydroxyacyl-CoA dehydrogenase / enoyl-CoA hydratase / 3-hydroxybutyryl-CoA epimerase / enoyl-CoA isomerase: A7J50_1678.
* (S)-Methylmalonyl-CoA => (R)-Methylmalonyl-CoA. (R)-Methylmalonyl-CoA <=> (S)-Methylmalonyl-CoA (R02765, EC 5.1.99.1). Catalysed by methylmalonyl-CoA/ethylmalonyl-CoA epimerase: A7J50_3910.
* Crotonoyl-CoA <=> (S)-3-Hydroxybutanoyl-CoA. (S)-3-Hydroxybutanoyl-CoA <=> Crotonoyl-CoA + H2O (R03026, EC 4.2.1.17). Catalysed by 3-hydroxyacyl-CoA dehydrogenase / enoyl-CoA hydratase / 3-hydroxybutyryl-CoA epimerase: A7J50_4424; 3-hydroxyacyl-CoA dehydrogenase / enoyl-CoA hydratase / 3-hydroxybutyryl-CoA epimerase / enoyl-CoA isomerase: A7J50_1678.
* (S)-3-Hydroxybutanoyl-CoA <=> Acetoacetyl-CoA. (S)-3-Hydroxybutanoyl-CoA + NAD+ <=> Acetoacetyl-CoA + NADH + H+ (R01975, EC 1.1.1.35). Catalysed by 3-hydroxyacyl-CoA dehydrogenase / enoyl-CoA hydratase / 3-hydroxybutyryl-CoA epimerase: A7J50_4424; 3-hydroxyacyl-CoA dehydrogenase / enoyl-CoA hydratase / 3-hydroxybutyryl-CoA epimerase / enoyl-CoA isomerase: A7J50_1678.
* Acetoacetyl-CoA <=> Acetyl-CoA. 2 Acetyl-CoA <=> CoA + Acetoacetyl-CoA (R00238, EC 2.3.1.9). Catalysed by acetyl-CoA C-acetyltransferase: A7J50_0637, A7J50_2153, A7J50_2581, A7J50_2977, A7J50_3331, A7J50_4425.
* Pyruvate => Phosphoenolpyruvate. ATP + Pyruvate + H2O <=> AMP + Phosphoenolpyruvate + Orthophosphate (R00199, EC 2.7.9.2). Catalysed by pyruvate, water dikinase: A7J50_4316.
* (R)-3-Hydroxybutanoyl-CoA <=> Crotonoyl-CoA. (R)-3-Hydroxybutanoyl-CoA <=> Crotonoyl-CoA + H2O (R03027, EC 4.2.1.55). Catalysed by 3-hydroxybutyryl-CoA dehydratase: A7J50_4602.
* (2S)-Ethylmalonyl-CoA <=> (2R)-Ethylmalonyl-CoA (R09979, EC 5.1.99.1). Catalysed by methylmalonyl-CoA/ethylmalonyl-CoA epimerase: A7J50_3910.
* Pyruvate => Oxaloacetate. ATP + Pyruvate + HCO3- <=> ADP + Orthophosphate + Oxaloacetate (R00344, EC 6.4.1.1). Catalysed by pyruvate carboxylase subunit A: A7J50_5806; pyruvate carboxylase subunit B: A7J50_5805.
* alpha-D-Glucose => alpha-D-Glucose 6-phosphate. ATP + alpha-D-Glucose <=> ADP + alpha-D-Glucose 6-phosphate (R01786, EC 2.7.1.2). Catalysed by glucokinase: A7J50_4732.
* Hydrogen peroxide => Oxygen. 2 Hydrogen peroxide <=> Oxygen + 2 H2O (R00009, EC 1.11.1.6). Catalysed by catalase: A7J50_0073, A7J50_3558, A7J50_5062, A7J50_5224.
* Acetate => Acetyl-CoA. ATP + Acetate + CoA <=> AMP + Diphosphate + Acetyl-CoA (R00235, EC 6.2.1.1). Catalysed by acetyl-CoA synthetase: A7J50_2979, A7J50_4528, A7J50_4991.
* 10-Formyltetrahydrofolate => 5,10-Methenyltetrahydrofolate. 5,10-Methenyltetrahydrofolate + H2O <=> 10-Formyltetrahydrofolate + H+ (R01655, EC 3.5.4.9). Catalysed by methylenetetrahydrofolate dehydrogenase (NADP+) / methenyltetrahydrofolate cyclohydrolase: A7J50_3586.
* 5,10-Methenyltetrahydrofolate => 5,10-Methylenetetrahydrofolate. 5,10-Methylenetetrahydrofolate + NADP+ <=> 5,10-Methenyltetrahydrofolate + NADPH (R01220, EC 1.5.1.5). Catalysed by methylenetetrahydrofolate dehydrogenase (NADP+) / methenyltetrahydrofolate cyclohydrolase: A7J50_3586.
* 5,10-Methylenetetrahydrofolate => 5-Methyltetrahydrofolate. 5-Methyltetrahydrofolate + NAD+ <=> 5,10-Methylenetetrahydrofolate + NADH + H+ (R07168, EC 1.5.1.54). Catalysed by methylenetetrahydrofolate reductase (NADH): A7J50_5447.
* Propanoyl-CoA => Propenoyl-CoA. Electron-transferring flavoprotein + Propanoyl-CoA <=> Reduced electron-transferring flavoprotein + Propenoyl-CoA (R04432, EC 1.3.8.1). Catalysed by butyryl-CoA dehydrogenase: A7J50_2976.
* 3-Oxopropanoate => Acetyl-CoA. 3-Oxopropanoate + CoA + NAD+ <=> Acetyl-CoA + CO2 + NADH + H+ (R00705, EC 1.2.1.18, 1.2.1.27). Catalysed by malonate-semialdehyde dehydrogenase (acetylating) / methylmalonate-semialdehyde dehydrogenase: A7J50_0659, A7J50_3369, A7J50_4948.
* 3-Oxopropanoate => Acetyl-CoA. 3-Oxopropanoate + CoA + NADP+ <=> Acetyl-CoA + CO2 + NADPH + H+ (R00706, EC 1.2.1.18). Catalysed by malonate-semialdehyde dehydrogenase (acetylating) / methylmalonate-semialdehyde dehydrogenase: A7J50_0659, A7J50_3369, A7J50_4948.
* 2-Dehydro-3-deoxy-D-gluconate => 2-Dehydro-3-deoxy-6-phospho-D-gluconate. ATP + 2-Dehydro-3-deoxy-D-gluconate <=> ADP + 2-Dehydro-3-deoxy-6-phospho-D-gluconate (R01541, EC 2.7.1.45). Catalysed by 2-dehydro-3-deoxygluconokinase: A7J50_2387.
* Oxaloacetate => Phosphoenolpyruvate. ATP + Oxaloacetate <=> ADP + Phosphoenolpyruvate + CO2 (R00341, EC 4.1.1.49). Catalysed by phosphoenolpyruvate carboxykinase (ATP): A7J50_0258.
* (S)-Malate <=> Pyruvate + CO2. (S)-Malate + NADP+ <=> Pyruvate + CO2 + NADPH + H+ (R00216, EC 1.1.1.40). Catalysed by malate dehydrogenase (oxaloacetate-decarboxylating)(NADP+): A7J50_0394.
* D-Ribose 5-phosphate <=> 5-Phospho-alpha-D-ribose 1-diphosphate. ATP + D-Ribose 5-phosphate <=> AMP + 5-Phospho-alpha-D-ribose 1-diphosphate (R01049, EC 2.7.6.1). Catalysed by ribose-phosphate pyrophosphokinase: A7J50_0737.
* Pyruvate => Acetyl-CoA. Pyruvate + CoA + NAD+ <=> Acetyl-CoA + CO2 + NADH + H+ (R00209, EC 1.2.1.104). Catalysed by pyruvate dehydrogenase E1 component: A7J50_0449; dihydrolipoyl dehydrogenase: A7J50_1956, A7J50_3622; pyruvate dehydrogenase E2 component (dihydrolipoyllysine-residue acetyltransferase): A7J50_0448.
* Crotonoyl-CoA => Butanoyl-CoA. Butanoyl-CoA + NAD+ <=> Crotonoyl-CoA + NADH + H+ (R01171, EC 1.3.1.44). Catalysed by enoyl-[acyl-carrier protein] reductase / trans-2-enoyl-CoA reductase (NAD+): A7J50_1779.
* Butanoyl-CoA => Crotonoyl-CoA. Butanoyl-CoA + FAD <=> FADH2 + Crotonoyl-CoA (R01175, EC 1.3.8.1). Catalysed by butyryl-CoA dehydrogenase: A7J50_2976.
* D-Glyceraldehyde 3-phosphate => 3-Phospho-D-glycerate. D-Glyceraldehyde 3-phosphate + NADP+ + H2O <=> 3-Phospho-D-glycerate + NADPH + H+ (R01058, EC 1.2.1.9). Catalysed by glyceraldehyde-3-phosphate dehydrogenase (NADP+): A7J50_3500.
* 2-Oxoglutarate => Succinyl-CoA. 2-Oxoglutarate + CoA + NAD+ <=> Succinyl-CoA + CO2 + NADH + H+ (R08549, EC 1.2.1.105). Catalysed by 2-oxoglutarate dehydrogenase E1 component: A7J50_1954; dihydrolipoyl dehydrogenase: A7J50_1956, A7J50_3622; 2-oxoglutarate dehydrogenase E2 component (dihydrolipoamide succinyltransferase): A7J50_1955.
* alpha-D-Glucose 6-phosphate <=> beta-D-Fructose 6-phosphate (R02740, EC 5.3.1.9). Catalysed by glucose-6-phosphate isomerase: A7J50_4990.
* L-Serine => Ammonia + Pyruvate. L-Serine <=> Pyruvate + Ammonia (R00220, EC 4.3.1.17, 4.3.1.19). Catalysed by L-serine dehydratase: A7J50_1041, A7J50_4660, A7J50_5405; threonine dehydratase: A7J50_5551.
* Ammonia => Carbamoyl phosphate. ATP + Ammonia + HCO3- <=> ADP + Carbamoyl phosphate + H2O (R00150, EC 2.7.2.2). Catalysed by carbamate kinase: A7J50_4655.
* D-Gluconic acid => 6-Phospho-D-gluconate. ATP + D-Gluconic acid <=> ADP + 6-Phospho-D-gluconate (R01737, EC 2.7.1.12). Catalysed by gluconokinase: A7J50_4578.
* Formaldehyde => Formate. S-Formylglutathione + H2O <=> Formate + Glutathione (R00527, EC 3.1.2.12). Catalysed by S-formylglutathione hydrolase: A7J50_1432.
* Formaldehyde => Formate. Formaldehyde + NAD+ + H2O <=> Formate + NADH + H+ (R00604, EC 1.2.1.46). Catalysed by glutathione-independent formaldehyde dehydrogenase: A7J50_5374.
* Formaldehyde => Formate. S-(Hydroxymethyl)glutathione + NAD+ <=> S-Formylglutathione + NADH + H+ (R06983, EC 1.1.1.284). Catalysed by S-(hydroxymethyl)glutathione dehydrogenase / alcohol dehydrogenase: A7J50_1431.
* Formaldehyde => 5,10-Methylenetetrahydromethanopterin. 5,6,7,8-Tetrahydromethanopterin + Formaldehyde <=> 5,10-Methylenetetrahydromethanopterin + H2O (R08058, EC 4.2.1.147). Catalysed by 5,6,7,8-tetrahydromethanopterin hydro-lyase: A7J50_2664.
* Formamide => Formate + Ammonia. Formamide + H2O <=> Formate + Ammonia (R00524, EC 3.5.1.49). Catalysed by formamidase: A7J50_3283.
* Links beta-D-Glucose and D-Glucono-1,5-lactone. beta-D-Glucose + NAD+ <=> D-Glucono-1,5-lactone + NADH + H+ (R01520, EC 1.1.1.47). Catalysed by glucose 1-dehydrogenase: A7J50_2099.
* Links beta-D-Glucose and D-Glucono-1,5-lactone. beta-D-Glucose + NADP+ <=> D-Glucono-1,5-lactone + NADPH + H+ (R01521, EC 1.1.1.47). Catalysed by glucose 1-dehydrogenase: A7J50_2099.

Modules complete in this genome:
* Serine biosynthesis, glycerate-3P => serine (M00020)
* Cysteine biosynthesis, serine => cysteine (M00021)
* Citrate cycle, first carbon oxidation, oxaloacetate => 2-oxoglutarate (M00010)
* Citrate cycle, second carbon oxidation, 2-oxoglutarate => oxaloacetate (M00011)
* Glycolysis, core module involving three-carbon compounds (M00002)
* Pentose phosphate pathway (Pentose phosphate cycle) (M00004)
* PRPP biosynthesis, ribose-5P => PRPP (M00005)
* Pentose phosphate pathway, oxidative phase, glucose-6P => ribulose-5P (M00006)
* Pentose phosphate pathway, non-oxidative phase, fructose-6P => ribose-5P (M00007)
* Entner-Doudoroff pathway, glucose-6P => glyceraldehyde-3P + pyruvate (M00008)
* Citrate cycle (TCA cycle, Krebs cycle) (M00009)
* Glycine cleavage system (M00621)
* Phosphate acetyltransferase-acetate kinase pathway, acetyl-CoA => acetate (M00579)
* Pyruvate oxidation, pyruvate => acetyl-CoA (M00307)
* Methylcitrate cycle (M00982)
